AGORA2 Helicobacter pylori Hp P 8: Arginine and proline metabolism
Organism: Helicobacter pylori Hp P 8
24 reactions and 32 genes.
Reactions are grouped by the subsystem they have in other AGORA2 strains.

reaction | equation | compartment | EC | gene rule | PMID
1P4H2CBXLAH: 1-Pyrroline-4-hydroxy-2-carboxylate aminohydrolase (decyclizing) | 1-Pyrroline-4-hydroxy-2-carboxylate + H2O + H+ ⇌ 2,5-Dioxopentanoate + Ammonium | cytoplasm | 3.5.4.22 | AYS68_RS07225 | -
5DOAN: 5-deoxyadenosine nuclosidase | 5-Deoxyadenosine + H2O → 5-deoxyribose + Adenine | cytoplasm | - | - | -
ACOCT: N-acetylornithine carbamoyltransferase | N(2)-acetyl-L-ornithine + Carbamoyl phosphate → N-Acetyl-L-citrulline + phosphate | cytoplasm | 2.1.3.9 | AYS68_RS02150 or WP_001239861.1 | -
ADMDC: Adenosylmethionine Decarboxylase | S-Adenosyl-L-methionine + H+ → S-Adenosylmethioninamine + CO2 | cytoplasm | 4.1.1.50 | - | -
AMID: amidase | 4-Guanidinobutanamide + H2O → 4-Guanidinobutanoate + Ammonium | cytoplasm | 3.5.1.4 | AYS68_RS01845 | -
ARGAMDTR: L-Arginine:glycine amidinotransferase | 4-Aminobutanoate + L-arginine ⇌ 4-Guanidinobutanoate + Ornithine | cytoplasm | - | AYS68_RS07280 or WP_001155120.1 | -
ORNTA: ornithine transaminase | 2-Oxoglutarate + Ornithine → L-Glutamate 5-semialdehyde + L-glutamate | cytoplasm | 2.6.1.13 | - | -
AMID2: amidase | H2O + 2-Phenylacetamide → Ammonium + phenylacetate | cytoplasm | 3.5.1.4 | AYS68_RS01845 | -
AMID4: amidase | Acetamide + H2O → Acetate + Ammonium | cytoplasm | 3.5.1.4 | AYS68_RS01845 | -
AMID5: amidase | Acrylamide + H2O → acrylate + Ammonium | cytoplasm | 3.5.1.4 | AYS68_RS01845 | -
ARGDC: arginine decarboxylase | L-arginine + H+ → agmatinium(2+) + CO2 | cytoplasm | 4.1.1.19 | AYS68_RS03125 or WP_001158543.1 | -
AGMD: Agmantine deiminase | agmatinium(2+) + H2O → N-Carbamoylputrescine + Ammonium | cytoplasm | 3.5.3.12 | AYS68_RS00625 or WP_000827168.1 | -
CRTNIH: Creatinine iminohydrolase | creatinine + H2O + H+ ⇌ N-Methylhydantoin + Ammonium | cytoplasm | - | WP_000825025.1 or AYS68_RS04615 or AYS68_RS04605 | -
EHGLAT: L-Erythro-4-Hydroxyglutamate:2-Oxoglutarate Aminotransferase | 2-Oxoglutarate + erythro-4-hydroxy-L-glutamate(1-) → 4-hydroxy-2-oxoglutarate(2-) + L-glutamate | cytoplasm | 2.6.1.1 | AYS68_RS03940 or WP_001147059.1 | -
DDPGA: 2-dehydro-3-deoxy-phosphogluconate aldolase | 4-hydroxy-2-oxoglutarate(2-) ⇌ glyoxylate + Pyruvate | cytoplasm | 4.1.2.14 | (AYS68_RS02770 and AYS68_RS02770) or AYS68_RS02770 | -
GGGABADr: gamma-glutamyl-gamma aminobutyric acid dehydrogenase | gamma-glutamyl-gamma-butyraldehyde + H2O + NADP+ ⇌ gamma-glutamyl-gamma aminobutyric acid + 2 H+ + NADPH | cytoplasm | 1.2.1.- | AYS68_RS06075 or WP_000860905.1 | -
GGGABARr: Gamma-glutamyl-gamma aminobutyric acid dehydrogenase, NAD | gamma-glutamyl-gamma-butyraldehyde + H2O + NAD+ ⇌ gamma-glutamyl-gamma aminobutyric acid + 2 H+ + NADH | cytoplasm | 1.2.1.- | WP_000860905.1 or AYS68_RS06075 | -
GSPMDS: Glutathionylspermidine synthetase | ATP + Reduced glutathione + Spermidine → ADP + Glutathionylspermidine + H+ + phosphate | cytoplasm | 6.3.1.8 | WP_001197118.1 | -
MTAN: methylthioadenosine nucleosidase | 5-Methylthioadenosine + H2O → 5-Methylthio-D-ribose + Adenine | cytoplasm | 3.2.2.16 | - | -
P5CRyr: L-ProlineNADP+ 5-oxidoreductase | NADP+ + L-proline ⇌ 1-Pyrroline-5-carboxylate + 2 H+ + NADPH | cytoplasm | 1.5.1.2 | WP_000404559.1 or AYS68_RS05905 | -
PRO1x: L-ProlineNAD+ 5-Oxidoreductase | NAD+ + L-proline → 1-Pyrroline-5-carboxylate + 2 H+ + NADH | cytoplasm | 1.5.1.2, 1.5.99.8 | WP_000404559.1 or AYS68_RS05905 | -
PROD2: Proline Dehydrogenase | FAD + L-proline → 1-Pyrroline-5-carboxylate + FADH2 + H+ | cytoplasm | 1.5.-.-, 1.5.99.8 | AYS68_RS00660 | -
PROD3: Proline dehydrogenase (trans-4-Hydroxy-L-proline) | trans-4-hydroxy-L-proline + FAD ⇌ L-1-Pyrroline-3-hydroxy-5-carboxylate + FADH2 + H+ | cytoplasm | 1.5.99.8 | AYS68_RS00660 | -
UREA: urease | H2O + 2 H+ + Urea → CO2 + 2 Ammonium | cytoplasm | 3.5.1.5 | (AYS68_RS00750 and AYS68_RS00755 and AYS68_RS00755) or (AYS68_RS00725 and (WP_000357476.1 or AYS68_RS00735) and (AYS68_RS00730 or WP_000238768.1) and (WP_000583091.1 or AYS68_RS00740)) or AYS68_RS04370 | -